Cardiolipin Biosynthesis CL(14:0/i-15:0/22:0/25:0) (SMP0277796)

Organism: Mus musculus
Category: Metabolite Pathway / Metabolic

Description
Cardiolipin (CL) is an important component of the inner mitochondrial membrane where it constitutes about 20% of the total lipid composition. It is essential for the optimal function of numerous enzymes that are involved in mitochondrial energy metabolism (Wikipedia). Cardiolipin biosynthesis occurs mainly in the mitochondria, but there also exists an alternative synthesis route for CDP-diacylglycerol that takes place in the endoplasmic reticulum. This second route may supplement this pathway. All membrane-localized enzymes are coloured dark green in the image. First, dihydroxyacetone phosphate (or glycerone phosphate) from glycolysis is used by the cytosolic enzyme glycerol-3-phosphate dehydrogenase [NAD(+)] to synthesize sn-glycerol 3-phosphate. Second, the mitochondrial outer membrane enzyme glycerol-3-phosphate acyltransferase esterifies an acyl-group to the sn-1 position of sn-glycerol 3-phosphate to form 1-acyl-sn-glycerol 3-phosphate (lysophosphatidic acid or LPA). Third, the enzyme 1-acyl-sn-glycerol-3-phosphate acyltransferase converts LPA into phosphatidic acid (PA or 1,2-diacyl-sn-glycerol 3-phosphate) by esterifying an acyl-group to the sn-2 position of the glycerol backbone. PA is then transferred to the inner mitochondrial membrane to continue cardiolipin synthesis. Fourth, magnesium-dependent phosphatidate cytidylyltransferase catalyzes the conversion of PA into CDP-diacylglycerol. Fifth, CDP-diacylglycerol--glycerol-3-phosphate 3-phosphatidyltransferase synthesizes phosphatidylglycerophosphate (PGP). Sixth, phosphatidylglycerophosphatase and protein-tyrosine phosphatase dephosphorylates PGP to form phosphatidylglycerol (PG). Last, cardiolipin synthase catalyzes the synthesis of cardiolipin by transferring a phosphatidyl group from a second CDP-diacylglycerol to PG. It requires a divalent metal cation cofactor.

Reactions among these elements
1. Dihydroxyacetone phosphate + NADH => Glycerol 3-phosphate + NAD; enzyme: Glycerol-3-phosphate dehydrogenase [NAD(+)], cytoplasmic (Gpd1)
2. Tetradecanoyl-CoA  + Glycerol 3-phosphate => Coenzyme A + LysoPA(14:0/0:0); enzyme: Glycerol-3-phosphate acyltransferase (Gpam), glycerol-3-phosphate acyltransferase

Proteins
Glycerol-3-phosphate dehydrogenase [NAD(+)], cytoplasmic (Gpd1, P13707); Glycerol-3-phosphate dehydrogenase [NAD(+)], cytoplasmic (Gpd1, Q5DTS5); 1-Acyl-sn-glycerol-3-phosphate acyltransferase epsilon (Agpat5, Q9D1E8); 1-acyl-sn-glycerol-3-phosphate acyltransferase epsilon (Agpat5, Q8CGN6); Phosphatidate cytidylyltransferase 2 (Cds2, Q99L43); Phosphatidate cytidylyltransferase 2 (Cds2, Q6NSU1); CDP-diacylglycerol--glycerol-3-phosphate 3-phosphatidyltransferase, mitochondrial (Pgs1, Q8BHF7); CDP-diacylglycerol--glycerol-3-phosphate 3-phosphatidyltransferase, mitochondrial (Pgs1, Q8R4R7); Phosphatidylglycerophosphatase and protein-tyrosine phosphatase 1 (Ptpmt1, Q66GT5); Phosphatidylglycerophosphatase and protein-tyrosine phosphatase 1 (Ptpmt1, Q9D622); Glycerol-3-phosphate acyltransferase; Cardiolipin synthase

Genes in the diagram
Gpam, Crls1

Metabolites
CDP-DG(22:0/25:0); Coenzyme A; Cytidine monophosphate; Cytidine triphosphate; Dihydroxyacetone phosphate; Glycerol 3-phosphate; Hydrogen Ion; Isopentadecanoyl-CoA; LysoPA(14:0/0:0); NAD; NADH; PA(14:0/i-15:0); PG(16:0/16:0); Phosphate; Pyrophosphate; Tetradecanoyl-CoA ; Water

References
PMID 3027100, PMID 3755721, PMID 3015943, PMID 1721057, PMID 16682971, PMID 16141072